One subsystem of AGORA2 Escherichia coli Xuzhou21, a genome-scale metabolic model of Escherichia coli Xuzhou21, version 2.01: 1136 reactions (part 3 of 5).

447. beta-glucuronidase reaction product export Dihydroxyvoriconazole, periplasmatic
   Dihydroxyvoriconazole [cytosol] → Dihydroxyvoriconazole [periplasm]

448. Dihydroxyvoriconazole diffusion extracellular to periplasm
   Dihydroxyvoriconazole [extracellular space] ⇌ Dihydroxyvoriconazole [periplasm]

449. 2-deoxy-D-ribose diffusion extracellular to periplasm
   2-deoxy-D-ribose [extracellular space] ⇌ 2-deoxy-D-ribose [periplasm]

450. Deoxyribose transport via ABC system, periplasmatic
   ATP [cytosol] + 2-deoxy-D-ribose [periplasm] + H2O [cytosol] → ADP [cytosol] + 2-deoxy-D-ribose [cytosol] + H+ [cytosol] + phosphate [cytosol]

451. Deoxyuridine diffusion extracellular to periplasm
   Deoxyuridine [extracellular space] ⇌ Deoxyuridine [periplasm]

452. deoxyuridine transport in via proton symport, periplasmatic
   Deoxyuridine [periplasm] + H+ [periplasm] → Deoxyuridine [cytosol] + H+ [cytosol]

453. Dextrorphan O-Glucuronide diffusion extracellular to periplasm
   Dextrorphan O-Glucuronide [extracellular space] ⇌ Dextrorphan O-Glucuronide [periplasm]

454. Glucuronate transport in via proton symport Dextrorphan O-Glucuronide, periplasmatic
   Dextrorphan O-Glucuronide [periplasm] + H+ [periplasm] → Dextrorphan O-Glucuronide [cytosol] + H+ [cytosol]

455. beta-glucuronidase reaction product export Dextrorphan, periplasmatic
   Dextrorphan [cytosol] → Dextrorphan [periplasm]

456. Dextrorphan diffusion extracellular to periplasm
   Dextrorphan [extracellular space] ⇌ Dextrorphan [periplasm]

457. Efavirenz Glucuronide diffusion extracellular to periplasm
   Efavirenz Glucuronide [extracellular space] ⇌ Efavirenz Glucuronide [periplasm]

458. Glucuronate transport in via proton symport Efavirenz Glucuronide, periplasmatic
   Efavirenz Glucuronide [periplasm] + H+ [periplasm] → Efavirenz Glucuronide [cytosol] + H+ [cytosol]

459. beta-glucuronidase reaction product export Efavirenz, periplasmatic
   Efavirenz [cytosol] → Efavirenz [periplasm]

460. Efavirenz diffusion extracellular to periplasm
   Efavirenz [extracellular space] ⇌ Efavirenz [periplasm]

461. Eltrombopag Glucuronide (M2) diffusion extracellular to periplasm
   Eltrombopag Glucuronide (M2) [extracellular space] ⇌ Eltrombopag Glucuronide (M2) [periplasm]

462. Glucuronate transport in via proton symport Eltrombopag Glucuronide (M2), periplasmatic
   Eltrombopag Glucuronide (M2) [periplasm] + H+ [periplasm] → Eltrombopag Glucuronide (M2) [cytosol] + H+ [cytosol]

463. Eltrombopag M3 (Glucuronide Conjugate) diffusion extracellular to periplasm
   Eltrombopag M3 (Glucuronide Conjugate) [extracellular space] ⇌ Eltrombopag M3 (Glucuronide Conjugate) [periplasm]

464. Glucuronate transport in via proton symport Eltrombopag M3 (Glucuronide Conjugate), periplasmatic
   Eltrombopag M3 (Glucuronide Conjugate) [periplasm] + H+ [periplasm] → Eltrombopag M3 (Glucuronide Conjugate) [cytosol] + H+ [cytosol]

465. Eltrombopag M4 (Glucuronide Conjugate) diffusion extracellular to periplasm
   Eltrombopag M4 (Glucuronide Conjugate) [extracellular space] ⇌ Eltrombopag M4 (Glucuronide Conjugate) [periplasm]

466. Glucuronate transport in via proton symport Eltrombopag M4 (Glucuronide Conjugate), periplasmatic
   Eltrombopag M4 (Glucuronide Conjugate) [periplasm] + H+ [periplasm] → Eltrombopag M4 (Glucuronide Conjugate) [cytosol] + H+ [cytosol]

467. beta-glucuronidase reaction product export Eltrombopag, periplasmatic
   Eltrombopag [cytosol] → Eltrombopag [periplasm]

468. Eltrombopag diffusion extracellular to periplasm
   Eltrombopag [extracellular space] ⇌ Eltrombopag [periplasm]

469. 17beta-estradiol 3-glucosiduronic acid diffusion extracellular to periplasm
   17beta-estradiol 3-glucosiduronic acid [extracellular space] ⇌ 17beta-estradiol 3-glucosiduronic acid [periplasm]

470. Glucuronate transport in via proton symport estradiol-17-glucuronide, periplasmatic
   17beta-estradiol 3-glucosiduronic acid [periplasm] + H+ [periplasm] → 17beta-estradiol 3-glucosiduronic acid [cytosol] + H+ [cytosol]

471. beta-glucuronidase reaction product export estradiol, periplasmatic
   Estradiol c [cytosol] → Estradiol c [periplasm]

472. estradiol diffusion extracellular to periplasm
   Estradiol c [extracellular space] ⇌ Estradiol c [periplasm]

473. 16-Glucuronide-estriol diffusion extracellular to periplasm
   16-Glucuronide-estriol [extracellular space] ⇌ 16-Glucuronide-estriol [periplasm]

474. Glucuronate transport in via proton symport estriol-16-glucuronide, periplasmatic
   16-Glucuronide-estriol [periplasm] + H+ [periplasm] → 16-Glucuronide-estriol [cytosol] + H+ [cytosol]

475. beta-glucuronidase reaction product export estriol, periplasmatic
   Estriol c [cytosol] → Estriol c [periplasm]

476. estriol diffusion extracellular to periplasm
   Estriol c [extracellular space] ⇌ Estriol c [periplasm]

477. estrone 3-glucosiduronic acid diffusion extracellular to periplasm
   estrone 3-glucosiduronic acid [extracellular space] ⇌ estrone 3-glucosiduronic acid [periplasm]

478. Glucuronate transport in via proton symport Estrone-3-glucuronide, periplasmatic
   estrone 3-glucosiduronic acid [periplasm] + H+ [periplasm] → estrone 3-glucosiduronic acid [cytosol] + H+ [cytosol]

479. estrone diffusion extracellular to periplasm
   Estrone cytosol [extracellular space] ⇌ Estrone cytosol [periplasm]

480. beta-glucuronidase reaction product export estrone, periplasmatic
   Estrone cytosol [cytosol] → Estrone cytosol [periplasm]

481. etha[c] diffusion extracellular to periplasm
   Ethanolamine [extracellular space] ⇌ Ethanolamine [periplasm]

482. Ethanolamine transport in via proton symport, periplasmatic
   Ethanolamine [periplasm] + H+ [periplasm] → Ethanolamine [cytosol] + H+ [cytosol]

483. ethanesulfonate diffusion extracellular to periplasm
   ethanesulfonate [extracellular space] ⇌ ethanesulfonate [periplasm]

484. ethanesulfonate transport via ABC system, periplasmatic
   ATP [cytosol] + ethanesulfonate [periplasm] + H2O [cytosol] → ADP [cytosol] + ethanesulfonate [cytosol] + H+ [cytosol] + phosphate [cytosol]

485. ethanol diffusion extracellular to periplasm
   Ethanol [extracellular space] ⇌ Ethanol [periplasm]

486. ethanol reversible transport via proton symport, periplasmatic
   Ethanol [periplasm] + H+ [periplasm] ⇌ Ethanol [cytosol] + H+ [cytosol]

487. Ezetimibe Glucuronide diffusion extracellular to periplasm
   Ezetimibe Glucuronide [extracellular space] ⇌ Ezetimibe Glucuronide [periplasm]

488. Glucuronate transport in via proton symport Ezetimibe Glucuronide, periplasmatic
   Ezetimibe Glucuronide [periplasm] + H+ [periplasm] → Ezetimibe Glucuronide [cytosol] + H+ [cytosol]

489. beta-glucuronidase reaction product export Ezetimibe, periplasmatic
   Ezetimibe [cytosol] → Ezetimibe [periplasm]

490. Ezetimibe diffusion extracellular to periplasm
   Ezetimibe [extracellular space] ⇌ Ezetimibe [periplasm]

491. formaldehyde diffusion extracellular to periplasm
   formaldehyde [extracellular space] ⇌ formaldehyde [periplasm]

492. Free Diffusion, periplasmatic
   formaldehyde [periplasm] ⇌ formaldehyde [cytosol]

493. 5-Fluorocytosine diffusion extracellular to periplasm
   5-Fluorocytosine [extracellular space] ⇌ 5-Fluorocytosine [periplasm]

494. 5-fluorocytosine transport via Faciliated Diffusion, periplasmatic
   5-Fluorocytosine [periplasm] ⇌ 5-Fluorocytosine [cytosol]

495. Fe2+ diffusion extracellular to periplasm
   Fe2+ [extracellular space] ⇌ Fe2+ [periplasm]

496. iron (II) transport via ABC system, periplasmatic
   ATP [cytosol] + Fe2+ [periplasm] + H2O [cytosol] → ADP [cytosol] + Fe2+ [cytosol] + H+ [cytosol] + phosphate [cytosol]

497. Fe3+ diffusion extracellular to periplasm
   Fe3+ [extracellular space] ⇌ Fe3+ [periplasm]

498. iron (III) transport via ABC system, periplasmatic, EC 3.6.3.30
   ATP [cytosol] + Fe3+ [periplasm] + H2O [cytosol] → ADP [cytosol] + Fe3+ [cytosol] + H+ [cytosol] + phosphate [cytosol]

499. iron III transport, periplasmatic
   Fe3+ [periplasm] → Fe3+ [cytosol]

500. Ferrichrome diffusion extracellular to periplasm
   Ferrichrome [extracellular space] ⇌ Ferrichrome [periplasm]

501. Ferrichrome transport via ABC module, periplasmatic, EC 3.6.3.34
   ATP [cytosol] + Ferrichrome [periplasm] + H2O [cytosol] → ADP [cytosol] + Ferrichrome [cytosol] + H+ [cytosol] + phosphate [cytosol]

502. Folate secretion, periplasmatic
   Folate [cytosol] → Folate [periplasm]

503. Folate diffusion extracellular to periplasm
   Folate [extracellular space] ⇌ Folate [periplasm]

504. Formate diffusion extracellular to periplasm
   Formate [extracellular space] ⇌ Formate [periplasm]

505. formate transport in via proton symport, periplasmatic
   Formate [periplasm] + H+ [periplasm] ⇌ Formate [cytosol] + H+ [cytosol]

506. D-Fructuronate diffusion extracellular to periplasm
   D-Fructuronate [extracellular space] ⇌ D-Fructuronate [periplasm]

507. D-fructuronate transport via proton symport, reversible, periplasmatic
   D-Fructuronate [periplasm] + H+ [periplasm] ⇌ D-Fructuronate [cytosol] + H+ [cytosol]

508. D-Fructose diffusion extracellular to periplasm
   D-Fructose [extracellular space] ⇌ D-Fructose [periplasm]

509. D-fructose transport via PEP:Pyr PTS, periplasmatic
   D-Fructose [periplasm] + Phosphoenolpyruvate [cytosol] → D-Fructose 1-phosphate [cytosol] + Pyruvate [cytosol]

510. L-Fucose 1-phosphate diffusion extracellular to periplasm
   L-Fucose 1-phosphate [extracellular space] ⇌ L-Fucose 1-phosphate [periplasm]

511. Fucose 1-phosphate transport via phosphate antiport, periplasmatic
   L-Fucose 1-phosphate [periplasm] + 2 phosphate [cytosol] ⇌ L-Fucose 1-phosphate [cytosol] + 2 phosphate [periplasm]

512. Fumarate diffusion extracellular to periplasm
   Fumarate [extracellular space] ⇌ Fumarate [periplasm]

513. Fumarate transport via proton symport (2 H), periplasmatic
   Fumarate [periplasm] + 2 H+ [periplasm] → Fumarate [cytosol] + 2 H+ [cytosol]

514. Fumarate transport via diffusion, periplasmatic
   Fumarate [cytosol] ⇌ Fumarate [periplasm]

515. fumarate irreversible transport via symport, periplasmatic
   Fumarate [periplasm] + H+ [periplasm] → Fumarate [cytosol] + H+ [cytosol]

516. fluvstatin-glucuronide diffusion extracellular to periplasm
   fluvstatin-glucuronide [extracellular space] ⇌ fluvstatin-glucuronide [periplasm]

517. Glucuronate transport in via proton symport fluvstatin-glucuronide, periplasmatic
   fluvstatin-glucuronide [periplasm] + H+ [periplasm] → fluvstatin-glucuronide [cytosol] + H+ [cytosol]

518. des-isopropyl-dihydro-fluvastatin-tetranor-glucuronide diffusion extracellular to periplasm
   des-isopropyl-dihydro-fluvastatin-tetranor-glucuronide [extracellular space] ⇌ des-isopropyl-dihydro-fluvastatin-tetranor-glucuronide [periplasm]

519. Glucuronate transport in via proton symport des-isopropyl-dihydro-fluvastatin-tetranor-glucuronide, periplasmatic
   des-isopropyl-dihydro-fluvastatin-tetranor-glucuronide [periplasm] + H+ [periplasm] → des-isopropyl-dihydro-fluvastatin-tetranor-glucuronide [cytosol] + H+ [cytosol]

520. beta-glucuronidase reaction product export des-isopropyl-dihydro-fluvastatin-tetranor, periplasmatic
   des-isopropyl-dihydro-fluvastatin-tetranor [cytosol] → des-isopropyl-dihydro-fluvastatin-tetranor [periplasm]

521. des-isopropyl-dihydro-fluvastatin-tetranor diffusion extracellular to periplasm
   des-isopropyl-dihydro-fluvastatin-tetranor [extracellular space] ⇌ des-isopropyl-dihydro-fluvastatin-tetranor [periplasm]

522. beta-glucuronidase reaction product export fluvastatin, periplasmatic
   fluvastatin [cytosol] → fluvastatin [periplasm]

523. fluvastatin diffusion extracellular to periplasm
   fluvastatin [extracellular space] ⇌ fluvastatin [periplasm]

524. D-Glucose 6-phosphate diffusion extracellular to periplasm
   D-Glucose 6-phosphate [extracellular space] ⇌ D-Glucose 6-phosphate [periplasm]

525. Glucose-6-phosphate transport via phosphate antiport, periplasmatic
   D-Glucose 6-phosphate [periplasm] + 2 phosphate [cytosol] → D-Glucose 6-phosphate [cytosol] + 2 phosphate [periplasm]

526. D-Galactonate diffusion extracellular to periplasm
   D-Galactonate [extracellular space] ⇌ D-Galactonate [periplasm]

527. D-galactonate transport via proton symport, reversible, periplasmatic
   D-Galactonate [periplasm] + H+ [periplasm] ⇌ D-Galactonate [cytosol] + H+ [cytosol]

528. D-Galactarate diffusion extracellular to periplasm
   D-Galactarate [extracellular space] ⇌ D-Galactarate [periplasm]

529. galactarate transport in via proton symport, periplasmatic
   D-Galactarate [periplasm] + H+ [periplasm] ⇌ D-Galactarate [cytosol] + H+ [cytosol]

530. galactitol diffusion extracellular to periplasm
   galactitol [extracellular space] ⇌ galactitol [periplasm]

531. Galactitol transport via PEP:Pyr PTS, periplasmatic
   galactitol [periplasm] + Phosphoenolpyruvate [cytosol] → Galactitol 1-phosphate [cytosol] + Pyruvate [cytosol]

532. galacturonate transport in via proton symport, periplasmatic
   D-Galacturonate [cytosol] + H+ [cytosol] ⇌ D-Galacturonate [periplasm] + H+ [periplasm]

533. D-Galacturonate diffusion extracellular to periplasm
   D-Galacturonate [extracellular space] ⇌ D-Galacturonate [periplasm]

534. D-Galactose diffusion extracellular to periplasm
   D-Galactose [extracellular space] ⇌ D-Galactose [periplasm]

535. D-galactose transport via ABC system, periplasmatic, EC 3.6.3.17
   ATP [cytosol] + D-Galactose [periplasm] + H2O [cytosol] → ADP [cytosol] + D-Galactose [cytosol] + H+ [cytosol] + phosphate [cytosol]

536. Galactose Transport (Uniport), periplasmatic
   D-Galactose [periplasm] ⇌ D-Galactose [cytosol]

537. D-Galactose Transport via Proton Symport, periplasmatic
   D-Galactose [periplasm] + 2 H+ [periplasm] → D-Galactose [cytosol] + 2 H+ [cytosol]

538. D-Glucosamine diffusion extracellular to periplasm
   D-Glucosamine [extracellular space] ⇌ D-Glucosamine [periplasm]

539. D-glucosamine transport via PEP:Pyr PTS, periplasmatic
   D-Glucosamine [periplasm] + Phosphoenolpyruvate [cytosol] → D-Glucosamine 6-phosphate [cytosol] + Pyruvate [cytosol]

540. gamma-butyrobetaine transport, periplasmatic
   gamma-butyrobetaine [cytosol] → gamma-butyrobetaine [periplasm]

541. glucuronide-conjugate of 3-methoxy-acetaminophen diffusion extracellular to periplasm
   glucuronide-conjugate of 3-methoxy-acetaminophen [extracellular space] ⇌ glucuronide-conjugate of 3-methoxy-acetaminophen [periplasm]

542. Glucuronate transport in via proton symport glucuronide-conjugate of 3-methoxy-acetaminophen, periplasmatic
   glucuronide-conjugate of 3-methoxy-acetaminophen [periplasm] + H+ [periplasm] → glucuronide-conjugate of 3-methoxy-acetaminophen [cytosol] + H+ [cytosol]

543. D-gluconate diffusion extracellular to periplasm
   D-gluconate [extracellular space] ⇌ D-gluconate [periplasm]

544. D-gluconate transport via proton symport, reversible, periplasmatic
   D-gluconate [periplasm] + H+ [periplasm] ⇌ D-gluconate [cytosol] + H+ [cytosol]

545. D-glucarate(2-) diffusion extracellular to periplasm
   D-glucarate(2-) [extracellular space] ⇌ D-glucarate(2-) [periplasm]

546. glucarate transport in via proton symport, periplasmatic
   D-glucarate(2-) [periplasm] + H+ [periplasm] ⇌ D-glucarate(2-) [cytosol] + H+ [cytosol]

547. D-glucuronate diffusion extracellular to periplasm
   D-glucuronate [extracellular space] ⇌ D-glucuronate [periplasm]

548. glucuronate transport in via proton symport, periplasmatic
   D-glucuronate [periplasm] + H+ [periplasm] ⇌ D-glucuronate [cytosol] + H+ [cytosol]

549. D-glucose diffusion extracellular to periplasm
   D-glucose [extracellular space] ⇌ D-glucose [periplasm]

550. D-glucose transport via ABC system, periplasmatic, EC 3.6.3.17
   ATP [cytosol] + D-glucose [periplasm] + H2O [cytosol] → ADP [cytosol] + D-glucose [cytosol] + H+ [cytosol] + phosphate [cytosol]

551. D-glucose transport via PEP:Pyr PTS, periplasmatic
   D-glucose [periplasm] + Phosphoenolpyruvate [cytosol] → D-Glucose 6-phosphate [cytosol] + Pyruvate [cytosol]

552. L-glutamine diffusion extracellular to periplasm
   L-glutamine [extracellular space] ⇌ L-glutamine [periplasm]

553. L-glutamine transport via ABC system, periplasmatic, EC 3.6.3.21
   ATP [cytosol] + L-glutamine [periplasm] + H2O [cytosol] → ADP [cytosol] + L-glutamine [cytosol] + H+ [cytosol] + phosphate [cytosol]

554. L-glutamine reversible transport via proton symport, periplasmatic
   L-glutamine [periplasm] + H+ [periplasm] ⇌ L-glutamine [cytosol] + H+ [cytosol]

555. Galantamine Glucuronide diffusion extracellular to periplasm
   Galantamine Glucuronide [extracellular space] ⇌ Galantamine Glucuronide [periplasm]

556. Glucuronate transport in via proton symport Galantamine Glucuronide, periplasmatic
   Galantamine Glucuronide [periplasm] + H+ [periplasm] → Galantamine Glucuronide [cytosol] + H+ [cytosol]

557. beta-glucuronidase reaction product export Galantamine, periplasmatic
   Galantamine [cytosol] → Galantamine [periplasm]

558. Galantamine diffusion extracellular to periplasm
   Galantamine [extracellular space] ⇌ Galantamine [periplasm]

559. L-glutamate diffusion extracellular to periplasm
   L-glutamate [extracellular space] ⇌ L-glutamate [periplasm]

560. L-glutamate transport via ABC system, periplasmatic, EC 3.6.3.21
   ATP [cytosol] + L-glutamate [periplasm] + H2O [cytosol] → ADP [cytosol] + L-glutamate [cytosol] + H+ [cytosol] + phosphate [cytosol]

561. L-glutamate transport in via proton symport, periplasmatic
   L-glutamate [periplasm] + H+ [periplasm] → L-glutamate [cytosol] + H+ [cytosol]

562. Major Facilitator (Mfs) Tcdb:2.A.18.6.3, periplasmatic
   L-glutamate [periplasm] + Sodium [periplasm] → L-glutamate [cytosol] + Sodium [cytosol]

563. Glycyl-L-asparagine diffusion extracellular to periplasm
   Glycyl-L-asparagine [extracellular space] ⇌ Glycyl-L-asparagine [periplasm]

564. Glycyl-L-asparagine transport via ABC system, periplasmatic
   ATP [cytosol] + Glycyl-L-asparagine [periplasm] + H2O [cytosol] → ADP [cytosol] + Glycyl-L-asparagine [cytosol] + H+ [cytosol] + phosphate [cytosol]

565. Glycyl-L-aspartate diffusion extracellular to periplasm
   Glycyl-L-aspartate [extracellular space] ⇌ Glycyl-L-aspartate [periplasm]

566. Glycyl-L-aspartate transport via ABC system, periplasmatic
   ATP [cytosol] + Glycyl-L-aspartate [periplasm] + H2O [cytosol] → ADP [cytosol] + Glycyl-L-aspartate [cytosol] + H+ [cytosol] + phosphate [cytosol]

567. glycine betaine diffusion extracellular to periplasm
   glycine betaine [extracellular space] ⇌ glycine betaine [periplasm]

568. Glycine betaine transport via ABC system, periplasmatic
   ATP [cytosol] + glycine betaine [periplasm] + H2O [cytosol] → ADP [cytosol] + glycine betaine [cytosol] + H+ [cytosol] + phosphate [cytosol]

569. Glycine betaine transport via proton symport, reversible, periplasmatic
   glycine betaine [periplasm] + H+ [periplasm] ⇌ glycine betaine [cytosol] + H+ [cytosol]

570. Glycerol 3-phosphate diffusion extracellular to periplasm
   Glycerol 3-phosphate [extracellular space] ⇌ Glycerol 3-phosphate [periplasm]

571. sn-Glycerol 3-phosphate transport via ABC system, periplasmatic, EC 3.6.3.20
   ATP [cytosol] + Glycerol 3-phosphate [periplasm] + H2O [cytosol] → ADP [cytosol] + Glycerol 3-phosphate [cytosol] + H+ [cytosol] + phosphate [cytosol]

572. glycerol-3-phosphate transport in via proton symport irreversible, periplasmatic
   Glycerol 3-phosphate [periplasm] + H+ [periplasm] → Glycerol 3-phosphate [cytosol] + H+ [cytosol]

573. Gly-Cys diffusion extracellular to periplasm
   Gly-Cys [extracellular space] ⇌ Gly-Cys [periplasm]

574. Gly-Cys ABC transporter, periplasmatic
   ATP [cytosol] + Gly-Cys [periplasm] + H2O [cytosol] → ADP [cytosol] + Gly-Cys [cytosol] + H+ [cytosol] + phosphate [cytosol]

575. Glycerol diffusion extracellular to periplasm
   Glycerol [extracellular space] ⇌ Glycerol [periplasm]

576. Glycerol Transport via Channel, periplasmatic
   Glycerol [cytosol] ⇌ Glycerol [periplasm]

577. Glycyl-L-glutamine diffusion extracellular to periplasm
   Glycyl-L-glutamine [extracellular space] ⇌ Glycyl-L-glutamine [periplasm]

578. Glycyl-L-glutamine transport via ABC system, periplasmatic
   ATP [cytosol] + Glycyl-L-glutamine [periplasm] + H2O [cytosol] → ADP [cytosol] + Glycyl-L-glutamine [cytosol] + H+ [cytosol] + phosphate [cytosol]

579. Glycyl-L-glutamate diffusion extracellular to periplasm
   Glycyl-L-glutamate [extracellular space] ⇌ Glycyl-L-glutamate [periplasm]

580. Glycyl-L-glutamate transport via ABC system, periplasmatic
   ATP [cytosol] + Glycyl-L-glutamate [periplasm] + H2O [cytosol] → ADP [cytosol] + Glycyl-L-glutamate [cytosol] + H+ [cytosol] + phosphate [cytosol]

581. Glycylleucine diffusion extracellular to periplasm
   Glycylleucine [extracellular space] ⇌ Glycylleucine [periplasm]

582. Transport of Glycylleucine by the Apical Pept1 Amino Acid Transporters, periplasmatic
   Glycylleucine [periplasm] + H+ [periplasm] → Glycylleucine [cytosol] + H+ [cytosol]

583. Glycyl-L-methionine diffusion extracellular to periplasm
   Glycyl-L-methionine [extracellular space] ⇌ Glycyl-L-methionine [periplasm]

584. Glycyl-L-methionine transport via ABC system, periplasmatic
   ATP [cytosol] + Glycyl-L-methionine [periplasm] + H2O [cytosol] → ADP [cytosol] + Glycyl-L-methionine [cytosol] + H+ [cytosol] + phosphate [cytosol]

585. Glycylphenylalanine diffusion extracellular to periplasm
   Glycylphenylalanine [extracellular space] ⇌ Glycylphenylalanine [periplasm]

586. Glycyl-L-phenylalanine transport via ABC system, periplasmatic
   ATP [cytosol] + Glycylphenylalanine [periplasm] + H2O [cytosol] → ADP [cytosol] + Glycylphenylalanine [cytosol] + H+ [cytosol] + phosphate [cytosol]

587. Glycylproline diffusion extracellular to periplasm
   Glycylproline [extracellular space] ⇌ Glycylproline [periplasm]

588. Glycyl-L-proline transport via ABC system, periplasmatic
   ATP [cytosol] + Glycylproline [periplasm] + H2O [cytosol] → ADP [cytosol] + Glycylproline [cytosol] + H+ [cytosol] + phosphate [cytosol]

589. Glycyl-L-tyrosine diffusion extracellular to periplasm
   Glycyl-L-tyrosine [extracellular space] ⇌ Glycyl-L-tyrosine [periplasm]

590. Glycyl-L-tyrosine transport via ABC system, periplasmatic
   ATP [cytosol] + Glycyl-L-tyrosine [periplasm] + H2O [cytosol] → ADP [cytosol] + Glycyl-L-tyrosine [cytosol] + H+ [cytosol] + phosphate [cytosol]

591. Glycine diffusion extracellular to periplasm
   Glycine [extracellular space] ⇌ Glycine [periplasm]

592. Glycine Reversible Transport via Proton Symport, periplasmatic
   Glycine [periplasm] + H+ [periplasm] ⇌ Glycine [cytosol] + H+ [cytosol]

593. Gemfibrozil 1-O-Beta-Glucuronide diffusion extracellular to periplasm
   Gemfibrozil 1-O-Beta-Glucuronide [extracellular space] ⇌ Gemfibrozil 1-O-Beta-Glucuronide [periplasm]

594. Glucuronate transport in via proton symport Gemfibrozil 1-O-Beta-Glucuronide, periplasmatic
   Gemfibrozil 1-O-Beta-Glucuronide [periplasm] + H+ [periplasm] → Gemfibrozil 1-O-Beta-Glucuronide [cytosol] + H+ [cytosol]

595. M3 Glucuronide diffusion extracellular to periplasm
   M3 Glucuronide [extracellular space] ⇌ M3 Glucuronide [periplasm]

596. Glucuronate transport in via proton symport M3 Glucuronide, periplasmatic
   M3 Glucuronide [periplasm] + H+ [periplasm] → M3 Glucuronide [cytosol] + H+ [cytosol]

597. beta-glucuronidase reaction product export Gemfibrozil M3 (Benzoic Acid Metabolite), periplasmatic
   Gemfibrozil M3 (Benzoic Acid Metabolite) [cytosol] → Gemfibrozil M3 (Benzoic Acid Metabolite) [periplasm]

598. Gemfibrozil M3 (Benzoic Acid Metabolite) diffusion extracellular to periplasm
   Gemfibrozil M3 (Benzoic Acid Metabolite) [extracellular space] ⇌ Gemfibrozil M3 (Benzoic Acid Metabolite) [periplasm]

599. M2 Glucuronide diffusion extracellular to periplasm
   M2 Glucuronide [extracellular space] ⇌ M2 Glucuronide [periplasm]

600. Glucuronate transport in via proton symport M2 Glucuronide, periplasmatic
   M2 Glucuronide [periplasm] + H+ [periplasm] → M2 Glucuronide [cytosol] + H+ [cytosol]

601. beta-glucuronidase reaction product export Gemfibrozil M2 (Benzyl Alcohol Metabolite), periplasmatic
   Gemfibrozil M2 (Benzyl Alcohol Metabolite) [cytosol] → Gemfibrozil M2 (Benzyl Alcohol Metabolite) [periplasm]

602. Gemfibrozil M2 (Benzyl Alcohol Metabolite) diffusion extracellular to periplasm
   Gemfibrozil M2 (Benzyl Alcohol Metabolite) [extracellular space] ⇌ Gemfibrozil M2 (Benzyl Alcohol Metabolite) [periplasm]

603. M1 Glucuronide diffusion extracellular to periplasm
   M1 Glucuronide [extracellular space] ⇌ M1 Glucuronide [periplasm]

604. Glucuronate transport in via proton symport M1 Glucuronide, periplasmatic
   M1 Glucuronide [periplasm] + H+ [periplasm] → M1 Glucuronide [cytosol] + H+ [cytosol]

605. beta-glucuronidase reaction product export Gemfibrozil M1 (4-Ring Hydroxylated Metabolite), periplasmatic
   Gemfibrozil M1 (4-Ring Hydroxylated Metabolite) [cytosol] → Gemfibrozil M1 (4-Ring Hydroxylated Metabolite) [periplasm]

606. Gemfibrozil M1 (4-Ring Hydroxylated Metabolite) diffusion extracellular to periplasm
   Gemfibrozil M1 (4-Ring Hydroxylated Metabolite) [extracellular space] ⇌ Gemfibrozil M1 (4-Ring Hydroxylated Metabolite) [periplasm]

607. beta-glucuronidase reaction product export Gemfibrozil, periplasmatic
   Gemfibrozil [cytosol] → Gemfibrozil [periplasm]

608. Gemfibrozil diffusion extracellular to periplasm
   Gemfibrozil [extracellular space] ⇌ Gemfibrozil [periplasm]

609. Guanosine diffusion extracellular to periplasm
   Guanosine [extracellular space] ⇌ Guanosine [periplasm]

610. Guanosine Transport in via Proton Symport Reversible, periplasmatic
   Guanosine [periplasm] + H+ [periplasm] ⇌ Guanosine [cytosol] + H+ [cytosol]

611. glucuronide-thiomethyl-acetaminophen conjugate diffusion extracellular to periplasm
   glucuronide-thiomethyl-acetaminophen conjugate [extracellular space] ⇌ glucuronide-thiomethyl-acetaminophen conjugate [periplasm]

612. Glucuronate transport in via proton symport glucuronide-thiomethyl-acetaminophen conjugate, periplasmatic
   glucuronide-thiomethyl-acetaminophen conjugate [periplasm] + H+ [periplasm] → glucuronide-thiomethyl-acetaminophen conjugate [cytosol] + H+ [cytosol]

613. Water diffusion extracellular to periplasm
   H2O [extracellular space] ⇌ H2O [periplasm]

614. H2O Transport via Diffusion, periplasmatic
   H2O [periplasm] ⇌ H2O [cytosol]

615. Hydrogen sulfide diffusion extracellular to periplasm
   Hydrogen sulfide [extracellular space] ⇌ Hydrogen sulfide [periplasm]

616. h2s transport (diffusion), periplasmatic
   Hydrogen sulfide [periplasm] ⇌ Hydrogen sulfide [cytosol]

617. hydrogen transport, periplasmatic
   Hydrogen [cytosol] ⇌ Hydrogen [periplasm]

618. Hydrogen diffusion extracellular to periplasm
   Hydrogen [extracellular space] ⇌ Hydrogen [periplasm]

619. Hexadecanoate (n-C16:0) diffusion extracellular to periplasm
   Hexadecanoate (n-C16:0) [extracellular space] ⇌ Hexadecanoate (n-C16:0) [periplasm]

620. Hexadecanoate transport via proton symport, periplasmatic
   H+ [periplasm] + Hexadecanoate (n-C16:0) [periplasm] → H+ [cytosol] + Hexadecanoate (n-C16:0) [cytosol]

621. hexanesulfonate diffusion extracellular to periplasm
   hexanesulfonate [extracellular space] ⇌ hexanesulfonate [periplasm]

622. hexanesulfonate transport via ABC system, periplasmatic
   ATP [cytosol] + H2O [cytosol] + hexanesulfonate [periplasm] → ADP [cytosol] + H+ [cytosol] + hexanesulfonate [cytosol] + phosphate [cytosol]

623. Mercury (Hg+2) ABC transporter, periplasmatic
   ATP [cytosol] + H2O [cytosol] + Hg2+ [cytosol] → ADP [cytosol] + H+ [cytosol] + Hg2+ [periplasm] + phosphate [cytosol]

624. Hg2+ diffusion extracellular to periplasm
   Hg2+ [extracellular space] ⇌ Hg2+ [periplasm]

625. L-histidine diffusion extracellular to periplasm
   L-histidine [extracellular space] ⇌ L-histidine [periplasm]

626. Transport of L-Histidine by Y+ Transporter, periplasmatic
   L-histidine [cytosol] ⇌ L-histidine [periplasm]

627. L-histidine transport via ABC system, periplasmatic, EC 3.6.3.21
   ATP [cytosol] + H2O [cytosol] + L-histidine [periplasm] → ADP [cytosol] + H+ [cytosol] + L-histidine [cytosol] + phosphate [cytosol]

628. L histidine transport in via proton symport, periplasmatic
   H+ [periplasm] + L-histidine [periplasm] → H+ [cytosol] + L-histidine [cytosol]

629. Hesperetin 3,7-Diglucuronide diffusion extracellular to periplasm
   Hesperetin 3,7-Diglucuronide [extracellular space] ⇌ Hesperetin 3,7-Diglucuronide [periplasm]

630. Glucuronate transport in via proton symport Hesperetin 3 7-Diglucuronide, periplasmatic
   H+ [periplasm] + Hesperetin 3,7-Diglucuronide [periplasm] → H+ [cytosol] + Hesperetin 3,7-Diglucuronide [cytosol]

631. Hesperetin 3-O-Glucuronide 7-Sulfate diffusion extracellular to periplasm
   Hesperetin 3-O-Glucuronide 7-Sulfate [extracellular space] ⇌ Hesperetin 3-O-Glucuronide 7-Sulfate [periplasm]

632. Glucuronate transport in via proton symport Hesperetin 3-O-Glucuronide 7-Sulfate, periplasmatic
   H+ [periplasm] + Hesperetin 3-O-Glucuronide 7-Sulfate [periplasm] → H+ [cytosol] + Hesperetin 3-O-Glucuronide 7-Sulfate [cytosol]

633. Hesperetin 3-O-Glucuronide (Aglycone Of Hesperidin) diffusion extracellular to periplasm
   Hesperetin 3-O-Glucuronide (Aglycone Of Hesperidin) [extracellular space] ⇌ Hesperetin 3-O-Glucuronide (Aglycone Of Hesperidin) [periplasm]

634. Glucuronate transport in via proton symport Hesperetin 3-O-Glucuronide (Aglycone Of Hesperidin), periplasmatic
   H+ [periplasm] + Hesperetin 3-O-Glucuronide (Aglycone Of Hesperidin) [periplasm] → H+ [cytosol] + Hesperetin 3-O-Glucuronide (Aglycone Of Hesperidin) [cytosol]

635. beta-glucuronidase reaction product export Hesperetin 3-O-Glucuronide (Aglycone Of Hesperidin), periplasmatic
   Hesperetin 3-O-Glucuronide (Aglycone Of Hesperidin) [cytosol] → Hesperetin 3-O-Glucuronide (Aglycone Of Hesperidin) [periplasm]

636. beta-glucuronidase reaction product export Hesperetin 3-O-Sulfate, periplasmatic
   Hesperetin 3-O-Sulfate [cytosol] → Hesperetin 3-O-Sulfate [periplasm]

637. Hesperetin 3-O-Sulfate diffusion extracellular to periplasm
   Hesperetin 3-O-Sulfate [extracellular space] ⇌ Hesperetin 3-O-Sulfate [periplasm]

638. Hesperetin 7-O-Glucuronide 3-Sulfate diffusion extracellular to periplasm
   Hesperetin 7-O-Glucuronide 3-Sulfate [extracellular space] ⇌ Hesperetin 7-O-Glucuronide 3-Sulfate [periplasm]

639. Glucuronate transport in via proton symport Hesperetin 7-O-Glucuronide 3-Sulfate, periplasmatic
   H+ [periplasm] + Hesperetin 7-O-Glucuronide 3-Sulfate [periplasm] → H+ [cytosol] + Hesperetin 7-O-Glucuronide 3-Sulfate [cytosol]

640. Hesperetin 7-O-Glucuronide (Aglycone Of Hesperidin) diffusion extracellular to periplasm
   Hesperetin 7-O-Glucuronide (Aglycone Of Hesperidin) [extracellular space] ⇌ Hesperetin 7-O-Glucuronide (Aglycone Of Hesperidin) [periplasm]

641. Glucuronate transport in via proton symport Hesperetin 7-O-Glucuronide (Aglycone Of Hesperidin), periplasmatic
   H+ [periplasm] + Hesperetin 7-O-Glucuronide (Aglycone Of Hesperidin) [periplasm] → H+ [cytosol] + Hesperetin 7-O-Glucuronide (Aglycone Of Hesperidin) [cytosol]

642. beta-glucuronidase reaction product export Hesperetin 7-O-Glucuronide (Aglycone Of Hesperidin), periplasmatic
   Hesperetin 7-O-Glucuronide (Aglycone Of Hesperidin) [cytosol] → Hesperetin 7-O-Glucuronide (Aglycone Of Hesperidin) [periplasm]

643. beta-glucuronidase reaction product export Hesperetin 7-O-Sulfate, periplasmatic
   Hesperetin 7-O-Sulfate [cytosol] → Hesperetin 7-O-Sulfate [periplasm]

644. Hesperetin 7-O-Sulfate diffusion extracellular to periplasm
   Hesperetin 7-O-Sulfate [extracellular space] ⇌ Hesperetin 7-O-Sulfate [periplasm]

645. beta-glucuronidase reaction product export Hesperetin, periplasmatic
   Hesperetin [cytosol] → Hesperetin [periplasm]

646. Hesperetin diffusion extracellular to periplasm
   Hesperetin [extracellular space] ⇌ Hesperetin [periplasm]

647. Hypoxanthine diffusion extracellular to periplasm
   Hypoxanthine [extracellular space] ⇌ Hypoxanthine [periplasm]

648. Hypoxanthine transport irreversible, periplasmatic
   Hypoxanthine [periplasm] → Hypoxanthine [cytosol]

649. proton diffusion extracellular to periplasm
   H+ [extracellular space] ⇌ H+ [periplasm]

650. ibuprofen acyl glucuronide diffusion extracellular to periplasm
   ibuprofen acyl glucuronide [extracellular space] ⇌ ibuprofen acyl glucuronide [periplasm]

651. Glucuronate transport in via proton symport ibuprofen acyl glucuronide, periplasmatic
   H+ [periplasm] + ibuprofen acyl glucuronide [periplasm] → H+ [cytosol] + ibuprofen acyl glucuronide [cytosol]

652. beta-glucuronidase reaction product export ibuprofen-S, periplasmatic
   ibuprofen-S [cytosol] → ibuprofen-S [periplasm]

653. ibuprofen-S diffusion extracellular to periplasm
   ibuprofen-S [extracellular space] ⇌ ibuprofen-S [periplasm]

654. L-Idonate diffusion extracellular to periplasm
   L-Idonate [extracellular space] ⇌ L-Idonate [periplasm]

655. L-idonate transport via proton symport, reversible, periplasmatic, EC 3.6.3
   H+ [periplasm] + L-Idonate [periplasm] ⇌ H+ [cytosol] + L-Idonate [cytosol]

656. L-isoleucine diffusion extracellular to periplasm
   L-isoleucine [extracellular space] ⇌ L-isoleucine [periplasm]

657. L-isoleucine transport via ABC system, periplasmatic
   ATP [cytosol] + H2O [cytosol] + L-isoleucine [periplasm] → ADP [cytosol] + H+ [cytosol] + L-isoleucine [cytosol] + phosphate [cytosol]

658. L-isoleucine reversible transport via proton symport, periplasmatic
   H+ [periplasm] + L-isoleucine [periplasm] ⇌ H+ [cytosol] + L-isoleucine [cytosol]

659. Indomethacin Glucuronide diffusion extracellular to periplasm
   Indomethacin Glucuronide [extracellular space] ⇌ Indomethacin Glucuronide [periplasm]

660. Glucuronate transport in via proton symport Indomethacin Glucuronide, periplasmatic
   H+ [periplasm] + Indomethacin Glucuronide [periplasm] → H+ [cytosol] + Indomethacin Glucuronide [cytosol]

661. beta-glucuronidase reaction product export Indomethacin, periplasmatic
   Indomethacin [cytosol] → Indomethacin [periplasm]

662. Indomethacin diffusion extracellular to periplasm
   Indomethacin [extracellular space] ⇌ Indomethacin [periplasm]

663. indole-3-acetate diffusion extracellular to periplasm
   indole-3-acetate [extracellular space] ⇌ indole-3-acetate [periplasm]

664. Indole-3-acetate transport in via proton symport reversible, periplasmatic
   H+ [periplasm] + indole-3-acetate [periplasm] ⇌ H+ [cytosol] + indole-3-acetate [cytosol]

665. Indole diffusion extracellular to periplasm
   Indole [extracellular space] ⇌ Indole [periplasm]

666. Indole transport via proton symport, reversible, periplasmatic
   H+ [periplasm] + Indole [periplasm] ⇌ H+ [cytosol] + Indole [cytosol]

667. Inosine diffusion extracellular to periplasm
   Inosine [extracellular space] ⇌ Inosine [periplasm]

668. Inosine Transport in via Proton Symport, Reversible, periplasmatic
   H+ [periplasm] + Inosine [periplasm] ⇌ H+ [cytosol] + Inosine [cytosol]

669. Indanyl Glucuronide M1 diffusion extracellular to periplasm
   Indanyl Glucuronide M1 [extracellular space] ⇌ Indanyl Glucuronide M1 [periplasm]

670. Glucuronate transport in via proton symport Indanyl Glucuronide M1, periplasmatic
   H+ [periplasm] + Indanyl Glucuronide M1 [periplasm] → H+ [cytosol] + Indanyl Glucuronide M1 [cytosol]

671. beta-glucuronidase reaction product export Indinavir, periplasmatic
   Indinavir [cytosol] → Indinavir [periplasm]

672. Indinavir diffusion extracellular to periplasm
   Indinavir [extracellular space] ⇌ Indinavir [periplasm]

673. Isethionic acid diffusion extracellular to periplasm
   Isethionic acid [extracellular space] ⇌ Isethionic acid [periplasm]

674. isethionate transport via ABC system, periplasmatic
   ATP [cytosol] + H2O [cytosol] + Isethionic acid [periplasm] → ADP [cytosol] + H+ [cytosol] + Isethionic acid [cytosol] + phosphate [cytosol]

675. Isoniazid diffusion extracellular to periplasm
   Isoniazid [extracellular space] ⇌ Isoniazid [periplasm]

676. Isoniazid permease, periplasmatic
   Isoniazid [periplasm] ⇌ Isoniazid [cytosol]

677. Isosorbide 5-Mononitrate 2-Beta-D-Glucuronide diffusion extracellular to periplasm
   Isosorbide 5-Mononitrate 2-Beta-D-Glucuronide [extracellular space] ⇌ Isosorbide 5-Mononitrate 2-Beta-D-Glucuronide [periplasm]

678. Glucuronate transport in via proton symport Isosorbide 5-Mononitrate 2-Beta-D-Glucuronide, periplasmatic
   H+ [periplasm] + Isosorbide 5-Mononitrate 2-Beta-D-Glucuronide [periplasm] → H+ [cytosol] + Isosorbide 5-Mononitrate 2-Beta-D-Glucuronide [cytosol]

679. beta-glucuronidase reaction product export Isosorbide 5-Mononitrate, periplasmatic
   Isosorbide 5-Mononitrate [cytosol] → Isosorbide 5-Mononitrate [periplasm]

Subsystem: Transport, periplasmatic